AGORA2 Butyricimonas sp Marseille P2440: Vitamin B12 metabolism
Organism: Butyricimonas sp Marseille P2440
24 reactions and 16 genes.

reaction | equation | compartment | EC | gene rule | PMID
Cobinamide adenyltransferase | ATP + Cobinamide + proton <=> Adenosyl cobinamide + triphosphate(5-) | cytosol | 2.5.1.17 | BN8899_RS13175 or BN8899_RS06370 | -
Adenosyl cobinamide kinase | Adenosyl cobinamide + ATP => Adenosyl cobinamide phosphate + ADP + proton | cytosol | 2.7.1.156 | BN8899_RS06350 | -
Adenosyl cobinamide phosphate guanyltransferase | Adenosyl cobinamide phosphate + GTP + proton => Adenosine-GDP-cobinamide + Diphosphate | cytosol | 2.7.1.156 | BN8899_RS06350 | -
Adenosylcobalamin 5-phosphate synthase | Adenosine-GDP-cobinamide + N1-(alpha-D-ribosyl)-5,6-dimethylbenzimidazole => Adenosylcobalamin + GMP + proton | cytosol | 3.1.3.73 | BN8899_RS06340 | -
cob(I)alamin adenosyltransferase | ATP + Cob(I)alamin + proton <=> Adenosylcobalamin + triphosphate(5-) | cytosol | 2.5.1.17 | BN8899_RS06370 or BN8899_RS13175 | -
Adenosyl cobinamide kinase (GTP) | Adenosyl cobinamide + GTP => Adenosyl cobinamide phosphate + GDP + proton | cytosol | 2.7.1.156 | BN8899_RS06350 | -
cobaltochelatase | ATP + Co2+ + Water + Hydrogenobyrinate a,c diamide => ADP + Cob(II)yrinate a,c diamide + 3 proton + hydrogenphosphate | cytosol | 6.6.1.2 | BN8899_RS08415 | -
precorrin-3B C17-methyltransferase | S-Adenosyl-L-methionine + cobalt-precorrin 3 => S-Adenosyl-L-homocysteine + cobalt-precorrin 4 | cytosol | 2.1.1.131 | BN8899_RS06440 | -
precorrin-4 C11-methyltransferase | S-Adenosyl-L-methionine + cobalt-precorrin 4 => S-Adenosyl-L-homocysteine + cobalt-precorrin 5 + proton | cytosol | 2.1.1.133 | BN8899_RS06450 | -
Precorrin-5 C1-methyltransferase, step 1 | cobalt-precorrin 5 + Water => Acetaldehyde + Cobalt-precorrin-5b + proton | cytosol | - | BN8899_RS06450 | -
Precorrin-5 C1-methyltransferase, step 2 | S-Adenosyl-L-methionine + Cobalt-precorrin-5b => S-Adenosyl-L-homocysteine + cobalt-precorrin 6 | cytosol | - | BN8899_RS06455 | -
precorrin-6A reductase | cobalt-precorrin 6 + proton + Nicotinamide adenine dinucleotide phosphate - reduced => cobalt-dihydro-precorrin 6 + Nicotinamide adenine dinucleotide phosphate | cytosol | 1.3.1.54 | BN8899_RS06455 | -
precorrin-6Y C5,15-methyltransferase (decarboxylating) | 2 S-Adenosyl-L-methionine + cobalt-dihydro-precorrin 6 => 2 S-Adenosyl-L-homocysteine + Carbon dioxide + cobalt-precorrin 8 + proton | cytosol | 2.1.1.132 | BN8899_RS06445 | -
precorrin-8X methylmutase | cobalt-precorrin 8 <=> Cobyrinate | cytosol | 5.4.1.2 | BN8899_RS06440 | -
Cob(II)yrinate a,c-diamide synthase (glutamine-hydrolysing) | 2 ATP + Cobyrinate + 2 L-glutamine + Water => 2 ADP + Cob(II)yrinate a,c diamide + 2 L-glutamate + proton + Diphosphate | cytosol | 6.3.1.- | BN8899_RS06395 | -
Precorrin-7 methyltransferase | S-Adenosyl-L-methionine + Cobalt-precorrin-7 => S-Adenosyl-L-homocysteine + cobalt-precorrin 8 + proton | cytosol | - | BN8899_RS06445 | -
cob(I)yrinic acid a,c-diamide adenosyltransferase | ATP + Cob(I)yrinate a,c diamide + proton => Adenosyl cobyrinate diamide + triphosphate(5-) | cytosol | 2.5.1.17 | BN8899_RS06370 or BN8899_RS13175 | -
adenosylcobyric acid synthase (glutamine-hydrolysing) | Adenosyl cobyrinate diamide + 4 ATP + 4 L-glutamine + 4 Water => adenosyl-cobyric acid + 4 ADP + 4 L-glutamate + 4 proton + 4 hydrogenphosphate | cytosol | 6.3.5.10 | BN8899_RS06375 | -
adenosylcobinamide-phosphate synthase | adenosyl-cobyric acid + 1-Aminopropan-2-ol + ATP => Adenosyl cobinamide + ADP + proton + hydrogenphosphate | cytosol | 6.3.1.10 | BN8899_RS06385 | -
adenosylcobinamide-phosphate synthase | adenosyl-cobyric acid + D-1-Aminopropan-2-ol O-phosphate + ATP => Adenosyl cobinamide phosphate + ADP + proton + hydrogenphosphate | cytosol | 6.3.1.10 | BN8899_RS06385 | -
precorrin-2 C20-methyltransferase | S-Adenosyl-L-methionine + dihydrosirohydrochlorin => S-Adenosyl-L-homocysteine + proton + Precorrin 3 A | cytosol | 2.1.1.130 | BN8899_RS06485 | -
alpha-ribazole 5-phosphate phosphatase | N1-(5-Phospho-alpha-D-ribosyl)-5,6-dimethylbenzimidazole + Water => hydrogenphosphate + N1-(alpha-D-ribosyl)-5,6-dimethylbenzimidazole | cytosol | 3.1.3.- | BN8899_RS06330 | -
sirohydrochlorin cobaltochelatase, irreversible | Co2+ + sirohydrochlorin => cobalt-precorrin 2 + proton | cytosol | 4.99.1.3 | BN8899_RS06430 | -
threonine-phosphate decarboxylase | proton + L-Threonine O-3-phosphate => D-1-Aminopropan-2-ol O-phosphate + Carbon dioxide | cytosol | 4.1.1.81 | BN8899_RS06380 | -